B_bin.31 (SizheQiu/OralMicroIX): Glycine and Serine Metabolism
Organism: an organism or community that the file does not name
9 reactions and 9 genes.
The model file names no subsystems; reactions are grouped by the subsystem or pathway that their identifiers have in BiGG, VMH, KEGG or MetaCyc, so a group may be only a fragment of its pathway.

- L-Alanine + Glyoxylate <=> Glycine + Pyruvate in the cytosol. Alanine glyoxylate aminotransferase  irreversible (EC 2.6.1.44), encoded by k141_3004970_length_2428_cov_7_7809_1.
- (S)-2-Hydroxyglutarate + NAD+ <=> 2-Oxoglutarate + H+ + NADH in the cytosol. (S)-alpha-hydroxyglutarate dehydrogenase (EC 1.1.1.272, 1.1.1.399), encoded by k141_621187_length_14237_cov_13_9852_5.
- NADP+ + D-Serine <=> 2-Aminomalonate semialdehyde + H+ + NADPH in the cytosol. D-serine dehydrogenase, encoded by k141_2183245_length_1344_cov_8_0000_2.
- NADP+ + L-Serine <=> 2-Aminomalonate semialdehyde + H+ + NADPH in the cytosol. L-serine dehydrogenase (EC 1.1.1.276), encoded by k141_2183245_length_1344_cov_8_0000_2.
- L-Aspartate 4-semialdehyde + H+ + NADH => L-Homoserine + NAD+ in the cytosol. Homoserine dehydrogenase  NADH   irreversible (EC 1.1.1.3), encoded by k141_1357222_length_1173_cov_11_7655_2.
- 3-Phospho-D-glycerate + NAD+ => 3-Phosphohydroxypyruvate + H+ + NADH in the cytosol. Phosphoglycerate dehydrogenase (EC 1.1.1.95), encoded by k141_2202737_length_2631_cov_14_3594_3 or k141_3004970_length_2428_cov_7_7809_2.
- 3-Phosphohydroxypyruvate + L-Glutamate => 2-Oxoglutarate + O-Phospho-L-serine in the cytosol. Phosphoserine transaminase (EC 2.6.1.52), encoded by k141_3004970_length_2428_cov_7_7809_1.
- H2O + O-Phospho-L-serine => Phosphate + L-Serine in the cytosol. Phosphoserine phosphatase (L-serine) (EC 3.1.3.3), encoded by k141_1359317_length_10713_cov_13_8959_5 or k141_1871486_length_15678_cov_13_6538_14.
- L-Serine => Ammonium + Pyruvate in the cytosol. L-serine deaminase (EC 4.3.1.15, 4.3.1.17, 4.3.1.19), encoded by k141_932458_length_2513_cov_9_3693_3.

Genes: k141_3004970_length_2428_cov_7_7809_1, k141_621187_length_14237_cov_13_9852_5, k141_2183245_length_1344_cov_8_0000_2, k141_1357222_length_1173_cov_11_7655_2, k141_2202737_length_2631_cov_14_3594_3, k141_3004970_length_2428_cov_7_7809_2, k141_1359317_length_10713_cov_13_8959_5, k141_1871486_length_15678_cov_13_6538_14, k141_932458_length_2513_cov_9_3693_3